Lactobacillus zeae DSM 20178 = KCTC 3804 (Tjmoutinho/Lactobacillus): Thiamine metabolism
Organism: Lacticaseibacillus zeae DSM 20178 = KCTC 3804
7 reactions and 8 genes.
The model file names no subsystems; reactions are grouped by the subsystem or pathway that their identifiers have in BiGG, VMH, KEGG or MetaCyc, so a group may be only a fragment of its pathway.

- ATP + Thiamin ⇌ AMP + TPP + H+ in the cytosol. ATP:thiamine diphosphotransferase (EC 2.7.6.2), encoded by 1423816_._3_._peg_._115.
- ATP + H+ + Thiamine phosphate ⇌ ADP + TPP in the cytosol. ATP:thiamin-phosphate phosphotransferase (EC 2.7.4.16), encoded by 1423816_._3_._peg_._2308.
- H2O + Thiamin → H+ + Toxopyrimidine + 4-Methyl-5--2-hydroxyethyl-thiazole in the cytosol. Thiamin hydrolase (EC 3.5.99.2), encoded by 1423816_._3_._peg_._2904 or 1423816_._3_._peg_._1469.
- ATP + Toxopyrimidine ⇌ ADP + H+ + 4-Amino-5-phosphomethyl-2-methylpyrimidine in the cytosol. ATP:4-amino-5-hydroxymethyl-2-methylpyrimidine 5-phosphotransferase (EC 2.7.1.49), encoded by 1423816_._3_._peg_._2663 or 1423816_._3_._peg_._2909.
- ATP + H+ + 4-Amino-5-phosphomethyl-2-methylpyrimidine ⇌ ADP + 4-Amino-2-methyl-5-diphosphomethylpyrimidine in the cytosol. ATP:4-amino-2-methyl-5-phosphomethylpyrimidine phosphotransferase (EC 2.7.4.7), encoded by 1423816_._3_._peg_._2663 or 1423816_._3_._peg_._2909.
- 4-Methyl-5--2-phosphoethyl-thiazole + 4-Amino-2-methyl-5-diphosphomethylpyrimidine ⇌ PPi + Thiamine phosphate in the cytosol. 2-methyl-4-amino-5-hydroxymethylpyrimidine-diphosphate:4-methyl-5-(2-phosphoethyl)-thiazole 2-methyl-4-aminopyridine-5-methenyltransferase (EC 2.5.1.3), encoded by 1423816_._3_._peg_._2908.
- ATP + 4-Methyl-5--2-hydroxyethyl-thiazole ⇌ ADP + H+ + 4-Methyl-5--2-phosphoethyl-thiazole in the cytosol. ATP:4-methyl-5-(2-hydroxyethyl)-thiazole 2-phosphotransferase (EC 2.7.1.50), encoded by 1423816_._3_._peg_._2907.